Pathway: Metabolic pathways - Aquipseudomonas alcaligenes (part 2 of 8)
KEGG pathway palc01100
Organism: Aquipseudomonas alcaligenes (Prokaryotes > Bacteria > other Gammaproteobacteria > Aquipseudomonas)
Projected from a reference pathway through KEGG orthologs, so not all of it need apply to this organism.
Only part of this genome's gene assignments is listed here.

Valine/isoleucine biosynthesis, pyruvate => valine / 2-oxobutanoate => isoleucine (module M00019, complete in this genome):
Step 5: 3-Methyl-2-oxobutanoic acid <=> L-Valine. L-Valine + 2-Oxoglutarate <=> 3-Methyl-2-oxobutanoic acid + L-Glutamate (R01214, EC 2.6.1.42). Catalysed by branched-chain amino acid aminotransferase: A0T30_04690.
Step 6: New starting compound: 2-Oxobutanoate <=> (S)-2-Aceto-2-hydroxybutanoate. Pyruvate + 2-Oxobutanoate <=> (S)-2-Aceto-2-hydroxybutanoate + CO2 (R08648, EC 2.2.1.6). Catalysed by acetolactate synthase I/II/III large subunit: A0T30_06020; acetolactate synthase I/III small subunit: ilvH.
Step 7: (S)-2-Aceto-2-hydroxybutanoate <=> (R)-3-Hydroxy-3-methyl-2-oxopentanoate (R05069, EC 1.1.1.86). Catalysed by ketol-acid reductoisomerase: A0T30_06035.
Step 8: (R)-3-Hydroxy-3-methyl-2-oxopentanoate => (R)-2,3-Dihydroxy-3-methylpentanoate. (R)-2,3-Dihydroxy-3-methylpentanoate + NADP+ <=> (R)-3-Hydroxy-3-methyl-2-oxopentanoate + NADPH + H+ (R05068, EC 1.1.1.86). Catalysed by ketol-acid reductoisomerase: A0T30_06035.
Step 9: (R)-2,3-Dihydroxy-3-methylpentanoate <=> (S)-3-Methyl-2-oxopentanoic acid. (R)-2,3-Dihydroxy-3-methylpentanoate <=> (S)-3-Methyl-2-oxopentanoic acid + H2O (R05070, EC 4.2.1.9). Catalysed by dihydroxy-acid dehydratase: A0T30_00510.
Step 10: (S)-3-Methyl-2-oxopentanoic acid <=> L-Isoleucine. L-Isoleucine + 2-Oxoglutarate <=> (S)-3-Methyl-2-oxopentanoic acid + L-Glutamate (R02199, EC 2.6.1.42). Catalysed by branched-chain amino acid aminotransferase: A0T30_04690.

Histidine biosynthesis, PRPP => histidine (module M00026, complete in this genome):
Step 1: 5-Phospho-alpha-D-ribose 1-diphosphate <=> 1-(5-Phospho-D-ribosyl)-ATP. 1-(5-Phospho-D-ribosyl)-ATP + Diphosphate <=> ATP + 5-Phospho-alpha-D-ribose 1-diphosphate (R01071, EC 2.4.2.17). Catalysed by ATP phosphoribosyltransferase: hisG (A0T30_05685); ATP phosphoribosyltransferase regulatory subunit: hisZ (A0T30_04930).
Step 2: 1-(5-Phospho-D-ribosyl)-ATP <=> Phosphoribosyl-AMP. 1-(5-Phospho-D-ribosyl)-ATP + H2O <=> Phosphoribosyl-AMP + Diphosphate (R04035, EC 3.6.1.31). Catalysed by phosphoribosyl-ATP pyrophosphohydrolase: A0T30_04250.
Step 3: Phosphoribosyl-AMP <=> 5-(5-Phospho-D-ribosylaminoformimino)-1-(5-phosphoribosyl)-imidazole-4-carboxamide. Phosphoribosyl-AMP + H2O <=> 5-(5-Phospho-D-ribosylaminoformimino)-1-(5-phosphoribosyl)-imidazole-4-carboxamide (R04037, EC 3.5.4.19). Catalysed by phosphoribosyl-AMP cyclohydrolase: hisI (A0T30_04255).
Step 4: 5-(5-Phospho-D-ribosylaminoformimino)-1-(5-phosphoribosyl)-imidazole-4-carboxamide <=> N-(5'-Phospho-D-1'-ribulosylformimino)-5-amino-1-(5''-phospho-D-ribosyl)-4-imidazolecarboxamide (R04640, EC 5.3.1.16). Catalysed by phosphoribosylformimino-5-aminoimidazole carboxamide ribotide isomerase: A0T30_00135.
Step 5: N-(5'-Phospho-D-1'-ribulosylformimino)-5-amino-1-(5''-phospho-D-ribosyl)-4-imidazolecarboxamide <=> D-erythro-1-(Imidazol-4-yl)glycerol 3-phosphate. N-(5'-Phospho-D-1'-ribulosylformimino)-5-amino-1-(5''-phospho-D-ribosyl)-4-imidazolecarboxamide + L-Glutamine <=> D-erythro-1-(Imidazol-4-yl)glycerol 3-phosphate + 1-(5'-Phosphoribosyl)-5-amino-4-imidazolecarboxamide + L-Glutamate (R04558, EC 4.3.2.10). Catalysed by imidazole glycerol-phosphate synthase subunit HisF: A0T30_00130; imidazole glycerol-phosphate synthase subunit HisH: hisH (A0T30_00145).
Step 6: D-erythro-1-(Imidazol-4-yl)glycerol 3-phosphate <=> 3-(Imidazol-4-yl)-2-oxopropyl phosphate. D-erythro-1-(Imidazol-4-yl)glycerol 3-phosphate <=> 3-(Imidazol-4-yl)-2-oxopropyl phosphate + H2O (R03457, EC 4.2.1.19). Catalysed by imidazoleglycerol-phosphate dehydratase: A0T30_00150.
Step 7: 3-(Imidazol-4-yl)-2-oxopropyl phosphate <=> L-Histidinol phosphate. L-Histidinol phosphate + 2-Oxoglutarate <=> 3-(Imidazol-4-yl)-2-oxopropyl phosphate + L-Glutamate (R03243, EC 2.6.1.9). Catalysed by histidinol-phosphate aminotransferase: A0T30_05695, A0T30_15200.
Step 8: L-Histidinol phosphate <=> L-Histidinol. L-Histidinol phosphate + H2O <=> L-Histidinol + Orthophosphate (R03013, EC 3.1.3.15). Catalysed by histidinol-phosphatase: A0T30_03095, A0T30_15950.
Step 9: L-Histidinol <=> L-Histidinal. L-Histidinol + NAD+ <=> L-Histidinal + NADH + H+ (R03012, EC 1.1.1.23). Catalysed by histidinol dehydrogenase: A0T30_05690.
Step 10: L-Histidinal <=> L-Histidine. L-Histidinal + H2O + NAD+ <=> L-Histidine + NADH + H+ (R01163, EC 1.1.1.23). Catalysed by histidinol dehydrogenase: A0T30_05690.

Lysine biosynthesis, succinyl-DAP pathway, aspartate => lysine (module M00016, complete in this genome):
Step 1: L-Aspartate <=> 4-Phospho-L-aspartate. ATP + L-Aspartate <=> ADP + 4-Phospho-L-aspartate (R00480, EC 2.7.2.4). Catalysed by aspartate kinase: A0T30_14645.
Step 2: 4-Phospho-L-aspartate <=> L-Aspartate 4-semialdehyde. L-Aspartate 4-semialdehyde + Orthophosphate + NADP+ <=> 4-Phospho-L-aspartate + NADPH + H+ (R02291, EC 1.2.1.11). Catalysed by aspartate-semialdehyde dehydrogenase: A0T30_09445.
Step 3: L-Aspartate 4-semialdehyde <=> (2S,4S)-4-Hydroxy-2,3,4,5-tetrahydrodipicolinate. L-Aspartate 4-semialdehyde + Pyruvate <=> (2S,4S)-4-Hydroxy-2,3,4,5-tetrahydrodipicolinate + H2O (R10147, EC 4.3.3.7). Catalysed by 4-hydroxy-tetrahydrodipicolinate synthase: A0T30_16145.
Step 4: (2S,4S)-4-Hydroxy-2,3,4,5-tetrahydrodipicolinate <=> 2,3,4,5-Tetrahydrodipicolinate. 2,3,4,5-Tetrahydrodipicolinate + NAD+ + H2O <=> (2S,4S)-4-Hydroxy-2,3,4,5-tetrahydrodipicolinate + NADH + H+ (R04198, EC 1.17.1.8). Catalysed by 4-hydroxy-tetrahydrodipicolinate reductase: A0T30_18180. Alternatively: 2,3,4,5-Tetrahydrodipicolinate + NADP+ + H2O <=> (2S,4S)-4-Hydroxy-2,3,4,5-tetrahydrodipicolinate + NADPH + H+ (R04199, EC 1.17.1.8). Catalysed by 4-hydroxy-tetrahydrodipicolinate reductase: A0T30_18180.
Step 5: 2,3,4,5-Tetrahydrodipicolinate <=> N-Succinyl-2-L-amino-6-oxoheptanedioate. Succinyl-CoA + 2,3,4,5-Tetrahydrodipicolinate + H2O <=> CoA + N-Succinyl-2-L-amino-6-oxoheptanedioate (R04365, EC 2.3.1.117). Catalysed by 2,3,4,5-tetrahydropyridine-2,6-dicarboxylate N-succinyltransferase: A0T30_07300.
Step 6: N-Succinyl-2-L-amino-6-oxoheptanedioate <=> N-Succinyl-LL-2,6-diaminoheptanedioate. N-Succinyl-LL-2,6-diaminoheptanedioate + 2-Oxoglutarate <=> N-Succinyl-2-L-amino-6-oxoheptanedioate + L-Glutamate (R04475, EC 2.6.1.17). Catalysed by N-succinyldiaminopimelate aminotransferase: A0T30_07315.
Step 7: N-Succinyl-LL-2,6-diaminoheptanedioate <=> LL-2,6-Diaminoheptanedioate. N-Succinyl-LL-2,6-diaminoheptanedioate + H2O <=> Succinate + LL-2,6-Diaminoheptanedioate (R02734, EC 3.5.1.18). Catalysed by succinyl-diaminopimelate desuccinylase: A0T30_07255.
Step 8: LL-2,6-Diaminoheptanedioate <=> meso-2,6-Diaminoheptanedioate (R02735, EC 5.1.1.7). Catalysed by diaminopimelate epimerase: A0T30_00830.
Step 9: meso-2,6-Diaminoheptanedioate <=> L-Lysine. meso-2,6-Diaminoheptanedioate <=> L-Lysine + CO2 (R00451, EC 4.1.1.20). Catalysed by diaminopimelate decarboxylase: A0T30_00825.

Heme biosynthesis, plants and bacteria, glutamate => heme (module M00121, complete in this genome):
Step 1: L-Glutamate <=> L-Glutamyl-tRNA(Glu). tRNA(Glu) + L-Glutamate + ATP <=> L-Glutamyl-tRNA(Glu) + Diphosphate + AMP (R05578, EC 6.1.1.17). Catalysed by glutamyl-tRNA synthetase: A0T30_09360.
Step 2: L-Glutamyl-tRNA(Glu) <=> (S)-4-Amino-5-oxopentanoate. L-Glutamyl-tRNA(Glu) + NADPH + H+ <=> (S)-4-Amino-5-oxopentanoate + tRNA(Glu) + NADP+ (R04109, EC 1.2.1.70). Catalysed by glutamyl-tRNA reductase: A0T30_06185.
Step 3: (S)-4-Amino-5-oxopentanoate <=> 5-Aminolevulinate. 5-Aminolevulinate <=> (S)-4-Amino-5-oxopentanoate (R02272, EC 5.4.3.8). Catalysed by glutamate-1-semialdehyde 2,1-aminomutase: A0T30_01660, A0T30_05230, A0T30_19585.
Step 4: 5-Aminolevulinate <=> Porphobilinogen. 2 5-Aminolevulinate <=> Porphobilinogen + 2 H2O (R00036, EC 4.2.1.24). Catalysed by porphobilinogen synthase: A0T30_00645.
Step 5: Porphobilinogen <=> Hydroxymethylbilane. 4 Porphobilinogen + H2O <=> Hydroxymethylbilane + 4 Ammonia (R00084, EC 2.5.1.61). Catalysed by hydroxymethylbilane synthase: A0T30_00730.
Step 6: Hydroxymethylbilane <=> Uroporphyrinogen III. Hydroxymethylbilane <=> Uroporphyrinogen III + H2O (R03165, EC 4.2.1.75). Catalysed by uroporphyrinogen-III synthase: A0T30_00725.
Step 7: Uroporphyrinogen III <=> Coproporphyrinogen III. Uroporphyrinogen III <=> Coproporphyrinogen III + 4 CO2 (R03197, EC 4.1.1.37). Catalysed by uroporphyrinogen decarboxylase: hemE (A0T30_04415).
Step 8: Coproporphyrinogen III <=> Protoporphyrinogen IX. Coproporphyrinogen III + Oxygen <=> Protoporphyrinogen IX + 2 CO2 + 2 H2O (R03220, EC 1.3.3.3). Catalysed by coproporphyrinogen III oxidase: A0T30_02140. Alternatively: Coproporphyrinogen III + 2 S-Adenosyl-L-methionine <=> Protoporphyrinogen IX + 2 CO2 + 2 L-Methionine + 2 5'-Deoxyadenosine (R06895, EC 1.3.98.3). Catalysed by oxygen-independent coproporphyrinogen III oxidase: A0T30_11730.
Step 9: Protoporphyrinogen IX <=> Protoporphyrin. Reaction R03222 or R09489 or R12605.
Step 10: Protoporphyrin <=> Heme. Protoporphyrin + Fe2+ <=> Heme + 2 H+ (R00310, EC 4.98.1.1). Catalysed by protoporphyrin/coproporphyrin ferrochelatase: A0T30_17340.

Cobalamin biosynthesis, cobyrinate a,c-diamide => cobalamin (module M00122, complete in this genome):
Step 1: Cob(II)yrinate a,c diamide <=> Adenosyl cobyrinate a,c diamide. 2 ATP + 2 Cob(II)yrinate a,c diamide + [Reduced NADPH---hemoprotein reductase] <=> 2 Triphosphate + 2 Adenosyl cobyrinate a,c diamide + [Oxidized NADPH---hemoprotein reductase] (R12184, EC 2.5.1.17). Catalysed by cob(I)alamin adenosyltransferase: A0T30_05925; cob(I)alamin adenosyltransferase: A0T30_08965.
Step 2: Adenosyl cobyrinate a,c diamide <=> Adenosyl cobyrinate hexaamide. Adenosyl cobyrinate a,c diamide + 4 L-Glutamine + 4 ATP + 4 H2O <=> Adenosyl cobyrinate hexaamide + 4 L-Glutamate + 4 Orthophosphate + 4 ADP (R05225, EC 6.3.5.10). Catalysed by adenosylcobyric acid synthase: A0T30_08990.
Step 3: Adenosyl cobyrinate hexaamide <=> Adenosyl cobinamide. ATP + Adenosyl cobyrinate hexaamide + (R)-1-Aminopropan-2-ol <=> ADP + Orthophosphate + Adenosyl cobinamide (R07302, EC 6.3.1.10). Catalysed by adenosylcobinamide-phosphate synthase: A0T30_08980.
Step 4: Adenosyl cobinamide <=> Adenosyl cobinamide phosphate. Adenosyl cobinamide + ATP <=> Adenosyl cobinamide phosphate + ADP (R05221, EC 2.7.1.156). Catalysed by adenosylcobinamide kinase / adenosylcobinamide-phosphate guanylyltransferase: A0T30_08995. Alternatively: Adenosyl cobinamide + GTP <=> Adenosyl cobinamide phosphate + GDP (R06558, EC 2.7.1.156). Catalysed by adenosylcobinamide kinase / adenosylcobinamide-phosphate guanylyltransferase: A0T30_08995.
  Alternative to steps 3-4: Adenosyl cobyrinate hexaamide <=> Adenosyl cobinamide phosphate. Adenosyl cobyrinate hexaamide + D-1-Aminopropan-2-ol O-phosphate + ATP <=> Adenosyl cobinamide phosphate + ADP + Orthophosphate (R06529, EC 6.3.1.10). Catalysed by adenosylcobinamide-phosphate synthase: A0T30_08980.
Step 5: Adenosyl cobinamide phosphate <=> Adenosine-GDP-cobinamide. Adenosyl cobinamide phosphate + GTP <=> Adenosine-GDP-cobinamide + Diphosphate (R05222, EC 2.7.7.62). Catalysed by adenosylcobinamide kinase / adenosylcobinamide-phosphate guanylyltransferase: A0T30_08995.
Step 6: New starting compound: Dimethylbenzimidazole <=> N1-(5-Phospho-alpha-D-ribosyl)-5,6-dimethylbenzimidazole. Nicotinate D-ribonucleotide + Dimethylbenzimidazole <=> Nicotinate + N1-(5-Phospho-alpha-D-ribosyl)-5,6-dimethylbenzimidazole + H+ (R04148, EC 2.4.2.21). Catalysed by nicotinate-nucleotide--dimethylbenzimidazole phosphoribosyltransferase: A0T30_09000.
Step 7: N1-(5-Phospho-alpha-D-ribosyl)-5,6-dimethylbenzimidazole <=> alpha-Ribazole. N1-(5-Phospho-alpha-D-ribosyl)-5,6-dimethylbenzimidazole + H2O <=> alpha-Ribazole + Orthophosphate (R04594, EC 3.1.3.73). Catalysed by alpha-ribazole phosphatase: A0T30_09005.
Step 8: Adenosine-GDP-cobinamide + alpha-Ribazole <=> Cobamide coenzyme. Cobamide coenzyme + GMP <=> Adenosine-GDP-cobinamide + alpha-Ribazole (R05223, EC 2.7.8.26). Catalysed by adenosylcobinamide-GDP ribazoletransferase: A0T30_09010.

Pimeloyl-ACP biosynthesis, BioC-BioH pathway, malonyl-ACP => pimeloyl-ACP (module M00572, complete in this genome):
Step 1: Malonyl-[acyl-carrier protein] <=> Malonyl-[acp] methyl ester. S-Adenosyl-L-methionine + Malonyl-[acyl-carrier protein] <=> S-Adenosyl-L-homocysteine + Malonyl-[acp] methyl ester (R09543, EC 2.1.1.197). Catalysed by malonyl-CoA O-methyltransferase: A0T30_04075.
Step 2: Malonyl-[acp] methyl ester <=> 3-Ketoglutaryl-[acp] methyl ester. Malonyl-[acp] methyl ester + Malonyl-[acyl-carrier protein] <=> 3-Ketoglutaryl-[acp] methyl ester + CO2 + Acyl-carrier protein (R10115, EC 2.3.1.179, 2.3.1.41). Catalysed by 3-oxoacyl-[acyl-carrier-protein] synthase I: A0T30_04175, A0T30_04455, A0T30_12955, A0T30_17145; 3-oxoacyl-[acyl-carrier-protein] synthase II: A0T30_04440, A0T30_14265.
Step 3: 3-Ketoglutaryl-[acp] methyl ester <=> 3-Hydroxyglutaryl-[acp] methyl ester. 3-Ketoglutaryl-[acp] methyl ester + NADPH + H+ <=> 3-Hydroxyglutaryl-[acp] methyl ester + NADP+ (R10116, EC 1.1.1.100). Catalysed by 3-oxoacyl-[acyl-carrier protein] reductase: A0T30_01655, fabG, A0T30_13790, A0T30_17200.
Step 4: 3-Hydroxyglutaryl-[acp] methyl ester <=> Enoylglutaryl-[acp] methyl ester. 3-Hydroxyglutaryl-[acp] methyl ester <=> Enoylglutaryl-[acp] methyl ester + H2O (R10117, EC 4.2.1.59). Catalysed by 3-hydroxyacyl-[acyl-carrier-protein] dehydratase: A0T30_07385.
Step 5: Enoylglutaryl-[acp] methyl ester <=> Glutaryl-[acp] methyl ester. Enoylglutaryl-[acp] methyl ester + NADPH + H+ <=> Glutaryl-[acp] methyl ester + NADP+ (R10118, EC 1.3.1.10). Catalysed by enoyl-[acyl-carrier protein] reductase I: A0T30_10580.
Step 6: Glutaryl-[acp] methyl ester <=> 3-Ketopimeloyl-[acp] methyl ester. Glutaryl-[acp] methyl ester + Malonyl-[acyl-carrier protein] <=> 3-Ketopimeloyl-[acp] methyl ester + CO2 + Acyl-carrier protein (R10119, EC 2.3.1.179, 2.3.1.41). Catalysed by 3-oxoacyl-[acyl-carrier-protein] synthase I: A0T30_04175, A0T30_04455, A0T30_12955, A0T30_17145; 3-oxoacyl-[acyl-carrier-protein] synthase II: A0T30_04440, A0T30_14265.
Step 7: 3-Ketopimeloyl-[acp] methyl ester <=> 3-Hydroxypimeloyl-[acp] methyl ester. 3-Ketopimeloyl-[acp] methyl ester + NADPH + H+ <=> 3-Hydroxypimeloyl-[acp] methyl ester + NADP+ (R10120, EC 1.1.1.100). Catalysed by 3-oxoacyl-[acyl-carrier protein] reductase: A0T30_01655, fabG, A0T30_13790, A0T30_17200.
Step 8: 3-Hydroxypimeloyl-[acp] methyl ester <=> Enoylpimeloyl-[acp] methyl ester. 3-Hydroxypimeloyl-[acp] methyl ester <=> Enoylpimeloyl-[acp] methyl ester + H2O (R10121, EC 4.2.1.59). Catalysed by 3-hydroxyacyl-[acyl-carrier-protein] dehydratase: A0T30_07385.
Step 9: Enoylpimeloyl-[acp] methyl ester <=> Pimeloyl-[acyl-carrier protein] methyl ester. Enoylpimeloyl-[acp] methyl ester + NADPH + H+ <=> Pimeloyl-[acyl-carrier protein] methyl ester + NADP+ (R10122, EC 1.3.1.10). Catalysed by enoyl-[acyl-carrier protein] reductase I: A0T30_10580.
Step 10: Pimeloyl-[acyl-carrier protein] methyl ester <=> Pimeloyl-[acyl-carrier protein]. Pimeloyl-[acyl-carrier protein] methyl ester + H2O <=> Pimeloyl-[acyl-carrier protein] + Methanol (R09725, EC 3.1.1.85). Catalysed by pimeloyl-[acyl-carrier protein] methyl ester esterase: A0T30_04070.

Riboflavin biosynthesis, plants and bacteria, GTP => riboflavin/FMN/FAD (module M00125, complete in this genome):
Step 1: GTP <=> 2,5-Diamino-6-(5-phospho-D-ribosylamino)pyrimidin-4(3H)-one. GTP + 4 H2O <=> Formate + 2,5-Diamino-6-(5-phospho-D-ribosylamino)pyrimidin-4(3H)-one + 2 Orthophosphate (R00425, EC 3.5.4.25). Catalysed by GTP cyclohydrolase II: A0T30_19440; 3,4-dihydroxy 2-butanone 4-phosphate synthase / GTP cyclohydrolase II: A0T30_19475.
Step 2: 2,5-Diamino-6-(5-phospho-D-ribosylamino)pyrimidin-4(3H)-one <=> 5-Amino-6-(5'-phosphoribosylamino)uracil. 2,5-Diamino-6-(5-phospho-D-ribosylamino)pyrimidin-4(3H)-one + H2O <=> 5-Amino-6-(5'-phosphoribosylamino)uracil + Ammonia (R03459, EC 3.5.4.26). Catalysed by diaminohydroxyphosphoribosylaminopyrimidine deaminase / 5-amino-6-(5-phosphoribosylamino)uracil reductase: A0T30_19485.
Step 3: 5-Amino-6-(5'-phosphoribosylamino)uracil <=> 5-Amino-6-(5'-phospho-D-ribitylamino)uracil. 5-Amino-6-(5'-phospho-D-ribitylamino)uracil + NADP+ <=> 5-Amino-6-(5'-phosphoribosylamino)uracil + NADPH + H+ (R03458, EC 1.1.1.193). Catalysed by diaminohydroxyphosphoribosylaminopyrimidine deaminase / 5-amino-6-(5-phosphoribosylamino)uracil reductase: A0T30_19485.
Step 4: 5-Amino-6-(5'-phospho-D-ribitylamino)uracil <=> 5-Amino-6-(1-D-ribitylamino)uracil. 5-Amino-6-(5'-phospho-D-ribitylamino)uracil + H2O <=> 5-Amino-6-(1-D-ribitylamino)uracil + Orthophosphate (R07280, EC 3.1.3.104). Catalysed by FMN hydrolase / 5-amino-6-(5-phospho-D-ribitylamino)uracil phosphatase: A0T30_00845.
Step 5: New starting compound: D-Ribulose 5-phosphate <=> L-3,4-Dihydroxybutan-2-one 4-phosphate. D-Ribulose 5-phosphate <=> L-3,4-Dihydroxybutan-2-one 4-phosphate + Formate (R07281, EC 4.1.99.12). Catalysed by 3,4-dihydroxy 2-butanone 4-phosphate synthase / GTP cyclohydrolase II: A0T30_19475.
Step 6: 5-Amino-6-(1-D-ribitylamino)uracil + L-3,4-Dihydroxybutan-2-one 4-phosphate <=> 6,7-Dimethyl-8-(D-ribityl)lumazine. 5-Amino-6-(1-D-ribitylamino)uracil + L-3,4-Dihydroxybutan-2-one 4-phosphate <=> 6,7-Dimethyl-8-(D-ribityl)lumazine + 2 H2O + Orthophosphate (R04457, EC 2.5.1.78). Catalysed by 6,7-dimethyl-8-ribityllumazine synthase: ribH (A0T30_19470).
Step 7: 6,7-Dimethyl-8-(D-ribityl)lumazine <=> Riboflavin. 2 6,7-Dimethyl-8-(D-ribityl)lumazine <=> Riboflavin + 5-Amino-6-(1-D-ribitylamino)uracil (R00066, EC 2.5.1.9). Catalysed by riboflavin synthase: A0T30_19480.
Step 8: Riboflavin <=> FMN. ATP + Riboflavin <=> ADP + FMN (R00549, EC 2.7.1.26). Catalysed by riboflavin kinase / FMN adenylyltransferase: A0T30_18850.
Step 9: FMN <=> FAD. ATP + FMN <=> Diphosphate + FAD (R00161, EC 2.7.7.2). Catalysed by riboflavin kinase / FMN adenylyltransferase: A0T30_18850.

Methionine salvage pathway (module M00034, complete in this genome):
Step 1: L-Methionine <=> S-Adenosyl-L-methionine. Orthophosphate + Diphosphate + S-Adenosyl-L-methionine <=> ATP + L-Methionine + H2O (R00177, EC 2.5.1.6). Catalysed by S-adenosylmethionine synthetase: A0T30_03660.
Step 2: S-Adenosyl-L-methionine <=> S-Adenosylmethioninamine. S-Adenosyl-L-methionine + H+ <=> S-Adenosylmethioninamine + CO2 (R00178, EC 4.1.1.50). Catalysed by S-adenosylmethionine decarboxylase: A0T30_19980.
Step 3: S-Adenosylmethioninamine <=> 5'-Methylthioadenosine. S-Adenosylmethioninamine + Putrescine <=> 5'-Methylthioadenosine + Spermidine (R01920, EC 2.5.1.16). Catalysed by spermidine synthase: A0T30_10990.
Step 4: 5'-Methylthioadenosine <=> 5-Methylthio-D-ribose. Reaction R01401.
Step 5: 5-Methylthio-D-ribose <=> S-Methyl-5-thio-D-ribose 1-phosphate. Reaction R04143.
  Alternative to steps 4-5: 5'-Methylthioadenosine <=> S-Methyl-5-thio-D-ribose 1-phosphate. 5'-Methylthioadenosine + Orthophosphate <=> Adenine + S-Methyl-5-thio-D-ribose 1-phosphate (R01402, EC 2.4.2.28). Catalysed by purine-nucleoside/S-methyl-5'-thioadenosine phosphorylase / adenosine deaminase: A0T30_18765.
Step 6: S-Methyl-5-thio-D-ribose 1-phosphate <=> S-Methyl-5-thio-D-ribulose 1-phosphate (R04420, EC 5.3.1.23). Catalysed by methylthioribose-1-phosphate isomerase: A0T30_15220.
Step 7: S-Methyl-5-thio-D-ribulose 1-phosphate <=> 2,3-Diketo-5-methylthiopentyl-1-phosphate. S-Methyl-5-thio-D-ribulose 1-phosphate <=> 2,3-Diketo-5-methylthiopentyl-1-phosphate + H2O (R07392, EC 4.2.1.109). Catalysed by methylthioribulose-1-phosphate dehydratase: A0T30_12775.
Step 8: 2,3-Diketo-5-methylthiopentyl-1-phosphate <=> 2-Hydroxy-3-keto-5-methylthiopentenyl-1-phosphate. Reaction R07393.
Step 9: 2-Hydroxy-3-keto-5-methylthiopentenyl-1-phosphate <=> 1,2-Dihydroxy-5-(methylthio)pent-1-en-3-one. Reaction R07394.
  Alternative to steps 8-9: 2,3-Diketo-5-methylthiopentyl-1-phosphate <=> 1,2-Dihydroxy-5-(methylthio)pent-1-en-3-one. 2,3-Diketo-5-methylthiopentyl-1-phosphate + H2O <=> 1,2-Dihydroxy-5-(methylthio)pent-1-en-3-one + Orthophosphate (R07395, EC 3.1.3.77). Catalysed by enolase-phosphatase E1: A0T30_12765.
Step 10: 1,2-Dihydroxy-5-(methylthio)pent-1-en-3-one <=> 4-Methylthio-2-oxobutanoic acid. 1,2-Dihydroxy-5-(methylthio)pent-1-en-3-one + Oxygen <=> 4-Methylthio-2-oxobutanoic acid + Formate (R07364, EC 1.13.11.54). Catalysed by 1,2-dihydroxy-3-keto-5-methylthiopentene dioxygenase: A0T30_12770.
Step 11: 4-Methylthio-2-oxobutanoic acid <=> L-Methionine. 4-Methylthio-2-oxobutanoic acid + L-Glutamate <=> L-Methionine + 2-Oxoglutarate (R07396, EC 2.6.1.57). Catalysed by aromatic-amino-acid transaminase: A0T30_09330.

Deoxyribonucleotide biosynthesis, ADP/GDP/CDP/UDP => dATP/dGTP/dCTP/dUTP (module M00053, complete in this genome):
Step 1: ADP <=> dADP. dADP + Thioredoxin disulfide + H2O <=> Thioredoxin + ADP (R02017, EC 1.17.4.1). Catalysed by ribonucleoside-diphosphate reductase alpha chain: A0T30_08445; ribonucleoside-diphosphate reductase beta chain: A0T30_08440.
Step 2: dADP <=> dATP. ATP + dADP <=> ADP + dATP (R01137, EC 2.7.4.6). Catalysed by nucleoside-diphosphate kinase: A0T30_17725.
Step 3: New starting compound: GDP <=> dGDP. dGDP + Thioredoxin disulfide + H2O <=> GDP + Thioredoxin (R02019, EC 1.17.4.1). Catalysed by ribonucleoside-diphosphate reductase alpha chain: A0T30_08445; ribonucleoside-diphosphate reductase beta chain: A0T30_08440.
Step 4: dGDP <=> dGTP. ATP + dGDP <=> ADP + dGTP (R01857, EC 2.7.4.6). Catalysed by nucleoside-diphosphate kinase: A0T30_17725.
Step 5: New starting compound: CDP <=> dCDP. dCDP + Thioredoxin disulfide + H2O <=> Thioredoxin + CDP (R02024, EC 1.17.4.1). Catalysed by ribonucleoside-diphosphate reductase alpha chain: A0T30_08445; ribonucleoside-diphosphate reductase beta chain: A0T30_08440.
Step 6: dCDP <=> dCTP. ATP + dCDP <=> ADP + dCTP (R02326, EC 2.7.4.6). Catalysed by nucleoside-diphosphate kinase: A0T30_17725.
Step 7: New starting compound: UDP <=> dUDP. dUDP + Thioredoxin disulfide + H2O <=> Thioredoxin + UDP (R02018, EC 1.17.4.1). Catalysed by ribonucleoside-diphosphate reductase alpha chain: A0T30_08445; ribonucleoside-diphosphate reductase beta chain: A0T30_08440.
Step 8: dUDP <=> dUTP. ATP + dUDP <=> ADP + dUTP (R02331, EC 2.7.4.6). Catalysed by nucleoside-diphosphate kinase: A0T30_17725.

Gluconeogenesis, oxaloacetate => fructose-6P (module M00003, complete in this genome):
Step 1: Oxaloacetate <=> Phosphoenolpyruvate. ATP + Oxaloacetate <=> ADP + Phosphoenolpyruvate + CO2 (R00341, EC 4.1.1.49). Catalysed by phosphoenolpyruvate carboxykinase (ATP): A0T30_03420.
Step 2: Phosphoenolpyruvate <=> 2-Phospho-D-glycerate. 2-Phospho-D-glycerate <=> Phosphoenolpyruvate + H2O (R00658, EC 4.2.1.11). Catalysed by enolase 1/2/3: eno (A0T30_07430).
Step 3: 2-Phospho-D-glycerate <=> 3-Phospho-D-glycerate (R01518, EC 5.4.2.12). Catalysed by 2,3-bisphosphoglycerate-independent phosphoglycerate mutase: A0T30_00065.
Step 4: 3-Phospho-D-glycerate <=> 3-Phospho-D-glyceroyl phosphate. ATP + 3-Phospho-D-glycerate <=> ADP + 3-Phospho-D-glyceroyl phosphate (R01512, EC 2.7.2.3). Catalysed by phosphoglycerate kinase: A0T30_03690.
Step 5: 3-Phospho-D-glyceroyl phosphate <=> D-Glyceraldehyde 3-phosphate. D-Glyceraldehyde 3-phosphate + Orthophosphate + NAD+ <=> 3-Phospho-D-glyceroyl phosphate + NADH + H+ (R01061, EC 1.2.1.12). Catalysed by glyceraldehyde 3-phosphate dehydrogenase (phosphorylating): gapA (A0T30_09210), A0T30_14445.
Step 6: D-Glyceraldehyde 3-phosphate <=> Glycerone phosphate (R01015, EC 5.3.1.1). Catalysed by triosephosphate isomerase (TIM): A0T30_18135.
Step 7: Glycerone phosphate + D-Glyceraldehyde 3-phosphate <=> D-Fructose 1,6-bisphosphate. D-Fructose 1,6-bisphosphate <=> Glycerone phosphate + D-Glyceraldehyde 3-phosphate (R01068, EC 4.1.2.13). Catalysed by fructose-bisphosphate aldolase, class II: A0T30_03700.
Step 8: D-Fructose 1,6-bisphosphate <=> D-Fructose 6-phosphate. D-Fructose 1,6-bisphosphate + H2O <=> D-Fructose 6-phosphate + Orthophosphate (R00762, EC 3.1.3.11). Catalysed by fructose-1,6-bisphosphatase I: A0T30_04125.

Ubiquinone biosynthesis, prokaryotes, chorismate (+ polyprenyl-PP) => ubiquinol (module M00117, complete in this genome):
Step 1: Chorismate <=> 4-Hydroxybenzoate. 4-Hydroxybenzoate + Pyruvate <=> Chorismate (R01302, EC 4.1.3.40). Catalysed by chorismate lyase: A0T30_01145.
Step 2: 4-Hydroxybenzoate + all-trans-Polyprenyl diphosphate <=> 4-Hydroxy-3-polyprenylbenzoate. all-trans-Polyprenyl diphosphate + 4-Hydroxybenzoate <=> 4-Hydroxy-3-polyprenylbenzoate + Diphosphate (R05000, EC 2.5.1.39). Catalysed by 4-hydroxybenzoate polyprenyltransferase: ubiA (A0T30_01150).
Step 3: 4-Hydroxy-3-polyprenylbenzoate <=> 2-Polyprenylphenol. 2-Polyprenylphenol + CO2 <=> 4-Hydroxy-3-polyprenylbenzoate (R04985, EC 4.1.1.98). Catalysed by 4-hydroxy-3-polyprenylbenzoate decarboxylase: A0T30_03205; flavin prenyltransferase: A0T30_04985.
Step 4: 2-Polyprenylphenol <=> 2-Polyprenyl-6-hydroxyphenol. 2-Polyprenylphenol + NADPH + H+ + Oxygen <=> 2-Polyprenyl-6-hydroxyphenol + NADP+ + H2O (R08768, EC 1.14.13.240). Catalysed by 2-polyprenylphenol 6-hydroxylase: A0T30_03290.
Step 5: 2-Polyprenyl-6-hydroxyphenol <=> 2-Polyprenyl-6-methoxyphenol. 2-Polyprenyl-6-hydroxyphenol + S-Adenosyl-L-methionine <=> 2-Polyprenyl-6-methoxyphenol + S-Adenosyl-L-homocysteine (R08769, EC 2.1.1.222). Catalysed by 2-polyprenyl-6-hydroxyphenyl methylase / 3-demethylubiquinone-9 3-methyltransferase: A0T30_15230.
Step 6: 2-Polyprenyl-6-methoxyphenol <=> 2-Methoxy-6-all-trans-polyprenyl-1,4-benzoquinol. Reaction R12658.
Step 7: 2-Methoxy-6-all-trans-polyprenyl-1,4-benzoquinol <=> 5-Methoxy-2-methyl-3-(all-trans-polyprenyl)benzene-1,4-diol. S-Adenosyl-L-methionine + 2-Methoxy-6-all-trans-polyprenyl-1,4-benzoquinol <=> S-Adenosyl-L-homocysteine + 5-Methoxy-2-methyl-3-(all-trans-polyprenyl)benzene-1,4-diol (R09737, EC 2.1.1.201). Catalysed by demethylmenaquinone methyltransferase / 2-methoxy-6-polyprenyl-1,4-benzoquinol methylase: ubiE (A0T30_04270).
Step 8: 5-Methoxy-2-methyl-3-(all-trans-polyprenyl)benzene-1,4-diol <=> 3-Demethylubiquinol. 5-Methoxy-2-methyl-3-(all-trans-polyprenyl)benzene-1,4-diol + Reduced acceptor + Oxygen <=> 3-Demethylubiquinol + Acceptor + H2O (R12067, EC 1.14.99.60). Catalysed by 3-demethoxyubiquinol 3-hydroxylase: A0T30_19975.
Step 9: 3-Demethylubiquinol <=> Ubiquinol. S-Adenosyl-L-methionine + 3-Demethylubiquinol <=> S-Adenosyl-L-homocysteine + Ubiquinol (R12657, EC 2.1.1.64). Catalysed by 2-polyprenyl-6-hydroxyphenyl methylase / 3-demethylubiquinone-9 3-methyltransferase: A0T30_15230.

Siroheme biosynthesis, glutamyl-tRNA => siroheme (module M00846, complete in this genome):
Step 1: L-Glutamyl-tRNA(Glu) <=> (S)-4-Amino-5-oxopentanoate. Reaction R04109 (A0T30_06185), as in step 2 of module M00121.
Step 2: (S)-4-Amino-5-oxopentanoate <=> 5-Aminolevulinate. Reaction R02272 (A0T30_01660, A0T30_05230, A0T30_19585), as in step 3 of module M00121.
Step 3: 5-Aminolevulinate <=> Porphobilinogen. Reaction R00036 (A0T30_00645), as in step 4 of module M00121.
Step 4: Porphobilinogen <=> Hydroxymethylbilane. Reaction R00084 (A0T30_00730), as in step 5 of module M00121.
Step 5: Hydroxymethylbilane <=> Uroporphyrinogen III. Reaction R03165 (A0T30_00725), as in step 6 of module M00121.
Step 6: Uroporphyrinogen III <=> Precorrin 2. 2 S-Adenosyl-L-methionine + Uroporphyrinogen III <=> 2 S-Adenosyl-L-homocysteine + Precorrin 2 (R03194, EC 2.1.1.107). Catalysed by uroporphyrin-III C-methyltransferase / precorrin-2 dehydrogenase / sirohydrochlorin ferrochelatase: A0T30_13155; uroporphyrin-III C-methyltransferase: A0T30_12915; uroporphyrin-III C-methyltransferase: A0T30_00720.
Step 7: Precorrin 2 <=> Sirohydrochlorin. Precorrin 2 + NAD+ <=> Sirohydrochlorin + NADH + H+ (R03947, EC 1.3.1.76). Catalysed by uroporphyrin-III C-methyltransferase / precorrin-2 dehydrogenase / sirohydrochlorin ferrochelatase: A0T30_13155.
Step 8: Sirohydrochlorin <=> Siroheme. Siroheme + 2 H+ <=> Fe2+ + Sirohydrochlorin (R02864, EC 4.99.1.4). Catalysed by uroporphyrin-III C-methyltransferase / precorrin-2 dehydrogenase / sirohydrochlorin ferrochelatase: A0T30_13155.

PreQ1 biosynthesis, GTP => 7-Aminomethyl-7-deazaguanine (module M00988, complete in this genome):
Step 1: GTP <=> Formamidopyrimidine nucleoside triphosphate. GTP + H2O <=> Formamidopyrimidine nucleoside triphosphate (R00428, EC 3.5.4.16). Catalysed by GTP cyclohydrolase IA: A0T30_12825, A0T30_16585; GTP cyclohydrolase IB: A0T30_01775.
Step 2: Formamidopyrimidine nucleoside triphosphate <=> 2,5-Diaminopyrimidine nucleoside triphosphate. Formamidopyrimidine nucleoside triphosphate + H2O <=> 2,5-Diaminopyrimidine nucleoside triphosphate + Formate (R05046, EC 3.5.4.16). Catalysed by GTP cyclohydrolase IA: A0T30_12825, A0T30_16585; GTP cyclohydrolase IB: A0T30_01775.
